Path2Models BMID000000142553: Glycerophospholipid metabolism
Organism: Emticicia oligotrophica (strain DSM 17448 / GPTSA100-15)
17 reactions and 14 genes.
The model assigns no subsystems; reactions are grouped by the KEGG pathway of their KEGG reaction, so a group may be only a fragment of its pathway. Arrows are two-way because the pipeline did not curate directions.

reaction | equation | compartment | EC | gene rule | PMID
MNXR58187_i: CDP-diacylglycerol:L-serine 3-phosphatidyltransferase | H(+) + CMP + 3-sn-phosphatidyl-L-serine <-> a CDP-diacylglycerol + L-serine | intracellular | 2.7.8.8 | Emtol_2709 | -
MNXR5890_i: CTP:phosphatidate cytidyltransferase | H(+) + diphosphate(3-) + a CDP-diacylglycerol <-> H(+) + a 1,2-diacylglycerol-3-phosphate + CTP(3-) | intracellular | 2.7.7.41 | Emtol_3119 | -
MNXR7806_i: acyl-CoA:1-acyl-sn-glycerol-3-phosphate 2-O-acyltransferase | a 1,2-diacylglycerol-3-phosphate + CoA <-> 1-acyl-sn-glycerol 3-phosphate + acyl-CoA | intracellular | 2.3.1.51 | Emtol_1568 or Emtol_1910 | -
MNXR6027_i: acyl-CoA:sn-glycerol-3-phosphate 1-O-acyltransferase | CoA + 1-acyl-sn-glycerol 3-phosphate <-> acyl-CoA + sn-glycerol 3-phosphate(2-) | intracellular | 2.3.1.15 | Emtol_1602 or Emtol_2287 | -
MNXR59313_i: Phosphatidylglycerol cholinephosphohydrolase | H2O + sn-glycerol 3-phosphate(2-) <-> H(+) + 1,2-diacyl-sn-glycerol + sn-glycerol 3-phosphate(2-) | intracellular | 3.1.4.3 | Emtol_0383 | -
MNXR1417_i: ATP:1,2-diacylglycerol 3-phosphotransferase | H(+) + a 1,2-diacylglycerol-3-phosphate + ADP <-> ATP + 1,2-diacyl-sn-glycerol | intracellular | 2.7.1.107 | Emtol_0886 | -
MNXR26277_i: Phosphatidylcholine cholinephosphohydrolase | H(+) + choline phosphate + 1,2-diacyl-sn-glycerol <-> a 1,2-diacyl-sn-glycero-3-phosphocholine + H2O | intracellular | 3.1.4.3 | Emtol_0383 | -
MNXR56065_i: Phosphatidylethanolamine ethanolaminephosphohydrolase | H2O + sn-glycero-3-phosphoethanolamine zwitterion <-> phosphoethanolamine + 1,2-diacyl-sn-glycerol | intracellular | 3.1.4.3 | Emtol_0383 | -
MNXR4097_i: 1,2-diacyl-sn-glycerol 3-phosphate phosphohydrolase | 1,2-diacyl-sn-glycerol + phosphate <-> a 1,2-diacylglycerol-3-phosphate + H2O | intracellular | 3.1.3.4, 3.1.3.81 | Emtol_0886 | -
MNXR61271_i: CTP:1,2-diacyl-sn-glycerol 3-phosphotransferase | H(+) + a 1,2-diacylglycerol-3-phosphate + CDP <-> 1,2-diacyl-sn-glycerol + CTP(3-) | intracellular | 2.7.1.174 | Emtol_0886 | -
MNXR2803_i: sn-Glycero-3-phosphoethanolamine glycerophosphohydrolase | H2O + sn-glycero-3-phosphoethanolamine zwitterion <-> H(+) + ethanolamine + sn-glycerol 3-phosphate(2-) | intracellular | 3.1.4.2, 3.1.4.46 | Emtol_0967 or Emtol_1129 or Emtol_1645 | -
MNXR57369_i: L-1-phosphatidylethanolamine:L-serine phosphatidyltransferase | ethanolamine + 3-sn-phosphatidyl-L-serine <-> sn-glycero-3-phosphoethanolamine zwitterion + L-serine | intracellular | 2.7.8.29 | Emtol_1977 | -
MNXR56304_i: Phsophatidyl-L-serine carboxy-lyase | H(+) + 3-sn-phosphatidyl-L-serine <-> CO(2) + sn-glycero-3-phosphoethanolamine zwitterion | intracellular | 4.1.1.65 | Emtol_1977 | -
MNXR2438_i: sn-Glycerol-3-phosphate:NAD+ 2-oxidoreductase | H(+) + NADH(2-) + glycerone phosphate <-> sn-glycerol 3-phosphate(2-) + NAD(+) | intracellular | 1.1.1.261, 1.1.1.8, 1.1.1.94 | Emtol_2487 | -
MNXR2439_i: sn-Glycerol-3-phosphate:NADP+ 2-oxidoreductase | H(+) + NADPH + glycerone phosphate <-> NADP(+) + sn-glycerol 3-phosphate(2-) | intracellular | 1.1.1.261, 1.1.1.94 | Emtol_2487 | -
MNXR55514_i: sn-Glycerol-3-phosphate:(acceptor) 2-oxidoreductase | H(+) + sn-glycerol 3-phosphate(2-) + FAD <-> H(+) + FADH2 + glycerone phosphate | intracellular | 1.1.5.3, 1.1.99.5 | Emtol_0739 | -
MNXR2802_i: sn-Glycero-3-phosphocholine glycerophosphohydrolase | H2O + L-alpha-glycerophosphocholine <-> H(+) + sn-glycerol 3-phosphate(2-) + choline | intracellular | 3.1.4.2, 3.1.4.46 | Emtol_0967 or Emtol_1129 or Emtol_1645 | -

Genes: Emtol_2709, Emtol_1568, Emtol_1910, Emtol_1602, Emtol_2287, Emtol_0886, Emtol_0383, Emtol_0967, Emtol_1129, Emtol_1645, Emtol_2487, Emtol_0739, Emtol_3119, Emtol_1977